One subsystem of 378_genome (pavan-kumar-s/community_modelling), a genome-scale metabolic model of an organism or community that the file does not name: 4 reactions and 3 genes.

- H2O + NAD + Glycolaldehyde <-> 2 H+ + NADH + Glycolate in the cytosol. glycolaldehyde:NAD+ oxidoreductase (EC 1.2.1.21), encoded by NODE_1_2214912_2216345. KEGG R01333; MetaNetX MNXR100060.
- ATP + L-Fuculose -> H+ + ADP + L-Fuculose1-phosphate in the cytosol. ATP:L-fuculose 1-phosphotransferase (EC 2.7.1.51), encoded by NODE_1_1133500_1132088. KEGG R03241; MetaNetX MNXR99469.
- L-Fuculose1-phosphate <-> Glycerone-phosphate + L-Lactaldehyde in the cytosol. L-Fuculose-1-phosphate lactaldehyde-lyase (EC 4.1.2.17), encoded by NODE_1_1748049_1746835. KEGG R02262; MetaNetX MNXR99470.
- H2O + NAD + L-Lactaldehyde -> 2 H+ + NADH + L-Lactate in the cytosol. (S)-lactaldehyde:NAD+ oxidoreductase (EC 1.2.1.21), encoded by NODE_1_2214912_2216345. KEGG R01446; MetaNetX MNXR101018.

Subsystem: D-arabinose degradation I